Mergem of Mus musculus translated to metanetx (mergem v1.1.0) (natJimenez/eukaryo_methods): Purine metabolism
Organism: an organism or community that the file does not name
14 reactions and 9 genes.
The model file names no subsystems; reactions are grouped by the subsystem or pathway that their identifiers have in BiGG, VMH, KEGG or MetaCyc, so a group may be only a fragment of its pathway.

reaction | equation | compartment | EC | gene rule | PMID
Adenylate kinase  mitochondrial | AMP + ATP ⇌ 2 ADP | mitochondrion | 2.7.4.3 | (100755987) or (100756723) | -
Nucleoside-diphosphate kinase (ATP:GDP), nuclear | ATP + GDP ⇌ ADP + GTP | nucleus | 2.7.4.6 | (100765914 and 100765627) or (100765627 and 100765914) | -
Nucleoside-diphosphate kinase (ATP:UDP), nuclear | ATP + Uridine Diphosphate ⇌ ADP + Uridine-5'-TrIphosphate | nucleus | 2.7.4.6 | (100765914 and 100765627) or (100765627 and 100765914) | -
Nucleoside-diphosphate kinase (ATP:CDP),nuclear | ATP + Cytidine-5'-DIphosphate ⇌ ADP + Cytidine-5'-Triphosphate | nucleus | 2.7.4.6 | (100765914 and 100765627) or (100765627 and 100765914) | -
Nucleoside-diphosphate kinase (ATP:dTDP), nuclear | ATP + Deoxythymidine-5'-Diphosphate ⇌ ADP + Deoxythymidine-5'-Triphosphate | nucleus | 2.7.4.6 | (100765914 and 100765627) or (100765627 and 100765914) | -
Nucleoside-diphosphate kinase (ATP:dGDP), nuclear | ATP + Deoxyguanosine-5'-Diphosphate ⇌ ADP + Deoxyguanosine-5'-Triphosphate | nucleus | 2.7.4.6 | (100765914 and 100765627) or (100765627 and 100765914) | -
Nucleoside-diphosphate kinase (ATP:dUDP), nuclear | ATP + Deoxyuridine-5'-Diphosphate ⇌ ADP + Deoxyuridine-5'-Triphosphate | nucleus | 2.7.4.6 | (100765914 and 100765627) or (100765627 and 100765914) | -
Nucleoside-diphosphate kinase (ATP:dCDP), nuclear | ATP + Deoxycytidine-5'-Diphosphate ⇌ ADP + Deoxycytidine-5'-Triphosphate | nucleus | 2.7.4.6 | (100765914 and 100765627) or (100765627 and 100765914) | -
Nucleoside-diphosphate kinase (ATP:dADP), nuclear | ATP + Deoxyadenosine Diphosphate ⇌ ADP + Deoxyadenosine Triphosphate | nucleus | 2.7.4.6 | (100765914 and 100765627) or (100765627 and 100765914) | -
Nucleoside-diphosphate kinase (ATP:IDP), nuclear | ATP + Inosine-5'-Diphosphate ⇌ ADP + Iinosine-5'-Triphosphate | nucleus | 2.7.4.6 | (100765914 and 100765627) or (100765627 and 100765914) | -
DATP:pyruvate O2-phosphotransferase Purine metabolism EC:2.7.1.40 | Deoxyadenosine Diphosphate + H+ + Phosphoenolpyruvate → Deoxyadenosine Triphosphate + Pyruvate | cytoplasm | 2.7.1.40 | 100755461 | -
DGTP:pyruvate 2-O-phosphotransferase, cytosol | Deoxyguanosine-5'-Diphosphate + H+ + Phosphoenolpyruvate → Deoxyguanosine-5'-Triphosphate + Pyruvate | cytoplasm | 2.7.1.40 | 100755461 | -
Deoxyguanosine kinase | ATP + Deoxyguanosine → ADP + Dgmp + H+ | cytoplasm | 2.7.1.113, 2.7.1.145, 2.7.1.74 | 100769222 | -
Nucleoside diphosphate kinase  ATPIDP | ATP + Inosine-5'-Diphosphate ⇌ ADP + Iinosine-5'-Triphosphate | cytoplasm | 2.7.4.6 | (100752009) or (100765914 and 100765627) or (100763307) or (100762945) | -

Genes: 100755987, 100756723, 100765914, 100765627, 100755461, 100769222, 100752009, 100763307, 100762945